One subsystem of SRR22360830_bin.16 (ParkinsonLab/Chicken_microbiome), a genome-scale metabolic model of an organism or community that the file does not name: 13 reactions and 6 genes.

1. CTP: 2-C-Methyl-D-erythritol 4-phosphate cytidylyltransferase, EC 2.7.7.60
   CTP + 2-C-methyl-D-erythritol4-phosphate <=> PPi + 4--cytidine5-diphospho-2-C-methyl-D-erythritol  (cytosol)
   KEGG R05633; MetaNetX MNXR96807

2. ATP:4-(Cytidine 5'-diphospho)-2-C-methyl-D-erythritol 2-phosphotransferase, EC 2.7.1.148
   ATP + 4--cytidine5-diphospho-2-C-methyl-D-erythritol => H+ + ADP + 2-phospho-4--cytidine5-diphospho-2-C-methyl-D-erythritol  (cytosol)
   Genes: k141_8311_561_1409
   KEGG R05634; MetaNetX MNXR96558

3. 2-Phospho-4-(cytidine 5'-diphospho)-2-C-methyl-D-erythritol CMP-lyase (cyclizing), EC 4.6.1.12
   2-phospho-4--cytidine5-diphospho-2-C-methyl-D-erythritol => CMP + 2-C-methyl-D-erythritol2-4-cyclodiphosphate  (cytosol)
   Genes: k141_15745_2145_2609
   KEGG R05637; MetaNetX MNXR101424

4. 2C-methyl-D-erythritol 2,4 cyclodiphosphate dehydratase, EC 1.17.7.3
   H+ + NADH + 2-C-methyl-D-erythritol2-4-cyclodiphosphate => H2O + NAD + 1-Hydroxy-2-methyl-2-butenyl 4-diphosphate  (cytosol)
   Genes: k141_8324_812_3

5. isopentenyl-diphosphate:NAD(P)+ oxidoreductase, EC 1.17.7.4, 1.17.1.2
   H+ + NADPH + 1-Hydroxy-2-methyl-2-butenyl 4-diphosphate => H2O + NADP + Isopentenyldiphosphate  (cytosol)
   Genes: k141_43263_6894_7736

6. Isopentenyl-diphosphate delta3-delta2-isomerase, EC 5.3.3.2
   Isopentenyldiphosphate <=> DMAPP  (cytosol)
   KEGG R01123; MetaNetX MNXR100796

7. 1-hydroxy-2-methyl-2-(E)-butenyl 4-diphosphate reductase (dmpp), EC 1.17.7.4, 1.17.1.2
   H2O + NAD + DMAPP => H+ + NADH + 1-Hydroxy-2-methyl-2-butenyl 4-diphosphate  (cytosol)
   Genes: k141_43263_6894_7736

8. dimethyallyl diphosphate:NADP+ oxidoreductase, EC 1.17.7.4, 1.17.1.2
   H+ + NADPH + 1-Hydroxy-2-methyl-2-butenyl 4-diphosphate => H2O + NADP + DMAPP  (cytosol)
   Genes: k141_43263_6894_7736

9. isopentenyl-diphosphate:NAD+ oxidoreductase, EC 1.17.7.4, 1.17.1.2
   H+ + NADH + 1-Hydroxy-2-methyl-2-butenyl 4-diphosphate => H2O + NAD + Isopentenyldiphosphate  (cytosol)
   Genes: k141_43263_6894_7736

10. (E)-4-hydroxy-3-methylbut-2-enyl-diphosphate synthase, EC 1.17.7.3
   2 H+ + 2-C-methyl-D-erythritol2-4-cyclodiphosphate + 2 Reducedferredoxin => H2O + 1-Hydroxy-2-methyl-2-butenyl 4-diphosphate + 2 Oxidizedferredoxin  (cytosol)
   Genes: k141_8324_812_3

11. 1-Deoxy-D-xylulose-5-phosphate pyruvate-lyase (carboxylating), EC 2.2.1.7, 4.1.3.37
   H+ + Pyruvate + Glyceraldehyde3-phosphate => CO2 + 1-deoxy-D-xylulose5-phosphate  (cytosol)
   Genes: k141_71767_5679_3847
   KEGG R05636; MetaNetX MNXR97831

12. 1-Deoxy-D-xylulose-5-phosphate isomeroreductase, EC 1.1.1.267
   NADP + 2-C-methyl-D-erythritol4-phosphate <=> H+ + NADPH + 1-deoxy-D-xylulose5-phosphate  (cytosol)
   Genes: k141_8324_3059_2004
   KEGG R05688; MetaNetX MNXR97830

13. Isopentenyl phosphate isomerase, EC 5.3.3.2
   Isopentenyl phosphate <=> DMAP  (cytosol)

Subsystem: methylerythritol phosphate pathway I